Transport, Inner Membrane in an organism or community that the file does not name (part 2 of 2)
Subsystem of SRR9275472.asm1 (Gibbons-Lab/2021_microbiome_course_data), a genome-scale metabolic model of an organism or community that the file does not name. It holds 204 reactions and 95 genes.
The model file names no subsystems; reactions are grouped by the subsystem or pathway that their identifiers have in BiGG, VMH, KEGG or MetaCyc, so a group may be only a fragment of its pathway.

reaction | equation | compartment | EC | gene rule | PMID
Nitrate transport via ABC system (periplasm) | ATP [cytosol] + H2O [cytosol] + Nitrate [periplasm] => ADP [cytosol] + H+ [cytosol] + Nitrate [cytosol] + Phosphate [cytosol] | several | 3.6.3.26 | k141_58_15 | -
Ornithine transport via ABC system (periplasm) | ATP [cytosol] + H2O [cytosol] + Ornithine [periplasm] => ADP [cytosol] + H+ [cytosol] + Ornithine [cytosol] + Phosphate [cytosol] | several | 3.6.3.21 | k141_69_57 or (k141_69_57 and k141_96_4) or (k141_69_57 and k141_96_4 and k141_96_5) or (k141_42_32 and k141_42_35 and k141_62_85 and k141_96_4) | -
Phosphatidate transport via ABC system (n-C12:0, periplasm) | ATP [cytosol] + H2O [cytosol] + 1,2-didodecanoyl-sn-glycerol 3-phosphate [cytosol] => ADP [cytosol] + H+ [cytosol] + 1,2-didodecanoyl-sn-glycerol 3-phosphate [periplasm] + Phosphate [cytosol] | several | - | k141_10_26 | -
Phosphatidate transport via ABC system (n-C14:0, periplasm) | ATP [cytosol] + H2O [cytosol] + 1,2-ditetradecanoyl-sn-glycerol 3-phosphate [cytosol] => ADP [cytosol] + H+ [cytosol] + 1,2-ditetradecanoyl-sn-glycerol 3-phosphate [periplasm] + Phosphate [cytosol] | several | - | k141_10_26 | -
Phosphatidate transport via ABC system (n-C14:1, periplasm) | ATP [cytosol] + H2O [cytosol] + 1,2-ditetradec-7-enoyl-sn-glycerol 3-phosphate [cytosol] => ADP [cytosol] + H+ [cytosol] + 1,2-ditetradec-7-enoyl-sn-glycerol 3-phosphate [periplasm] + Phosphate [cytosol] | several | - | k141_10_26 | -
Phosphatidate transport via ABC system (n-C16:0, periplasm) | ATP [cytosol] + H2O [cytosol] + 1,2-dihexadecanoyl-sn-glycerol 3-phosphate [cytosol] => ADP [cytosol] + H+ [cytosol] + 1,2-dihexadecanoyl-sn-glycerol 3-phosphate [periplasm] + Phosphate [cytosol] | several | - | k141_10_26 | -
Phosphatidate transport via ABC system (n-C16:1, periplasm) | ATP [cytosol] + H2O [cytosol] + 1,2-dihexadec-9-enoyl-sn-glycerol 3-phosphate [cytosol] => ADP [cytosol] + H+ [cytosol] + 1,2-dihexadec-9-enoyl-sn-glycerol 3-phosphate [periplasm] + Phosphate [cytosol] | several | - | k141_10_26 | -
Phosphatidate transport via ABC system (n-C18:0, periplasm) | ATP [cytosol] + H2O [cytosol] + 1,2-dioctadecanoyl-sn-glycerol 3-phosphate [cytosol] => ADP [cytosol] + H+ [cytosol] + 1,2-dioctadecanoyl-sn-glycerol 3-phosphate [periplasm] + Phosphate [cytosol] | several | - | k141_10_26 | -
Phosphatidate transport via ABC system (n-C18:1, periplasm) | ATP [cytosol] + H2O [cytosol] + 1,2-dioctadec-11-enoyl-sn-glycerol 3-phosphate [cytosol] => ADP [cytosol] + H+ [cytosol] + 1,2-dioctadec-11-enoyl-sn-glycerol 3-phosphate [periplasm] + Phosphate [cytosol] | several | - | k141_10_26 | -
Phosphatidylethanolamine transport via ABC system (n-C12:0, periplasm) | ATP [cytosol] + H2O [cytosol] + Phosphatidylethanolamine (didodecanoyl, n-C12:0) [cytosol] => ADP [cytosol] + H+ [cytosol] + Phosphatidylethanolamine (didodecanoyl, n-C12:0) [periplasm] + Phosphate [cytosol] | several | - | k141_10_26 | -
Phosphatidylethanolamine transport via ABC system (n-C14:0, periplasm) | ATP [cytosol] + H2O [cytosol] + Phosphatidylethanolamine (ditetradecanoyl, n-C14:0) [cytosol] => ADP [cytosol] + H+ [cytosol] + Phosphatidylethanolamine (ditetradecanoyl, n-C14:0) [periplasm] + Phosphate [cytosol] | several | - | k141_10_26 | -
Phosphatidylethanolamine transport via ABC system (n-C14:1, periplasm) | ATP [cytosol] + H2O [cytosol] + Phosphatidylethanolamine (ditetradec-7-enoyl, n-C14:1) [cytosol] => ADP [cytosol] + H+ [cytosol] + Phosphatidylethanolamine (ditetradec-7-enoyl, n-C14:1) [periplasm] + Phosphate [cytosol] | several | - | k141_10_26 | -
Phosphatidylethanolamine transport via ABC system (n-C16:0, periplasm) | ATP [cytosol] + H2O [cytosol] + Phosphatidylethanolamine (dihexadecanoyl, n-C16:0) [cytosol] => ADP [cytosol] + H+ [cytosol] + Phosphatidylethanolamine (dihexadecanoyl, n-C16:0) [periplasm] + Phosphate [cytosol] | several | - | k141_10_26 | -
Phosphatidylethanolamine transport via ABC system (n-C16:1, periplasm) | ATP [cytosol] + H2O [cytosol] + Phosphatidylethanolamine (dihexadec-9enoyl, n-C16:1) [cytosol] => ADP [cytosol] + H+ [cytosol] + Phosphatidylethanolamine (dihexadec-9enoyl, n-C16:1) [periplasm] + Phosphate [cytosol] | several | - | k141_10_26 | -
Phosphatidylethanolamine transport via ABC system (n-C18:0, periplasm) | ATP [cytosol] + H2O [cytosol] + Phosphatidylethanolamine (dioctadecanoyl, n-C18:0) [cytosol] => ADP [cytosol] + H+ [cytosol] + Phosphatidylethanolamine (dioctadecanoyl, n-C18:0) [periplasm] + Phosphate [cytosol] | several | - | k141_10_26 | -
Phosphatidylethanolamine transport via ABC system (n-C18:1, periplasm) | ATP [cytosol] + H2O [cytosol] + Phosphatidylethanolamine (dioctadec-11-enoyl, n-C18:1) [cytosol] => ADP [cytosol] + H+ [cytosol] + Phosphatidylethanolamine (dioctadec-11-enoyl, n-C18:1) [periplasm] + Phosphate [cytosol] | several | - | k141_10_26 | -
Phosphatidylglycerol transport via ABC system (n-C12:0, periplasm) | ATP [cytosol] + H2O [cytosol] + Phosphatidylglycerol (didodecanoyl, n-C12:0) [cytosol] => ADP [cytosol] + H+ [cytosol] + Phosphatidylglycerol (didodecanoyl, n-C12:0) [periplasm] + Phosphate [cytosol] | several | - | k141_10_26 | -
Phosphatidylglycerol transport via ABC system (n-C14:0, periplasm) | ATP [cytosol] + H2O [cytosol] + Phosphatidylglycerol (ditetradecanoyl, n-C14:0) [cytosol] => ADP [cytosol] + H+ [cytosol] + Phosphatidylglycerol (ditetradecanoyl, n-C14:0) [periplasm] + Phosphate [cytosol] | several | - | k141_10_26 | -
Phosphatidylglycerol transport via ABC system (n-C14:1, periplasm) | ATP [cytosol] + H2O [cytosol] + Phosphatidylglycerol (ditetradec-7-enoyl, n-C14:1) [cytosol] => ADP [cytosol] + H+ [cytosol] + Phosphatidylglycerol (ditetradec-7-enoyl, n-C14:1) [periplasm] + Phosphate [cytosol] | several | - | k141_10_26 | -
Phosphatidylglycerol transport via ABC system (n-C16:0, periplasm) | ATP [cytosol] + H2O [cytosol] + Phosphatidylglycerol (dihexadecanoyl, n-C16:0) [cytosol] => ADP [cytosol] + H+ [cytosol] + Phosphatidylglycerol (dihexadecanoyl, n-C16:0) [periplasm] + Phosphate [cytosol] | several | - | k141_10_26 | -
Phosphatidylglycerol transport via ABC system (n-C16:1, periplasm) | ATP [cytosol] + H2O [cytosol] + Phosphatidylglycerol (dihexadec-9-enoyl, n-C16:1) [cytosol] => ADP [cytosol] + H+ [cytosol] + Phosphatidylglycerol (dihexadec-9-enoyl, n-C16:1) [periplasm] + Phosphate [cytosol] | several | - | k141_10_26 | -
Phosphatidylglycerol transport via ABC system (n-C18:0, periplasm) | ATP [cytosol] + H2O [cytosol] + Phosphatidylglycerol (dioctadecanoyl, n-C18:0) [cytosol] => ADP [cytosol] + H+ [cytosol] + Phosphatidylglycerol (dioctadecanoyl, n-C18:0) [periplasm] + Phosphate [cytosol] | several | - | k141_10_26 | -
Phosphatidylglycerol transport via ABC system (n-C18:1, periplasm) | ATP [cytosol] + H2O [cytosol] + Phosphatidylglycerol (dioctadec-11-enoyl, n-C18:1) [cytosol] => ADP [cytosol] + H+ [cytosol] + Phosphatidylglycerol (dioctadec-11-enoyl, n-C18:1) [periplasm] + Phosphate [cytosol] | several | - | k141_10_26 | -
Phosphatidylglycerophosphate transport via ABC system (n-C12:0, periplasm) | ATP [cytosol] + H2O [cytosol] + Phosphatidylglycerophosphate (didodecanoyl, n-C12:0) [cytosol] => ADP [cytosol] + H+ [cytosol] + Phosphatidylglycerophosphate (didodecanoyl, n-C12:0) [periplasm] + Phosphate [cytosol] | several | - | k141_10_26 | -
Phosphatidylglycerophosphate transport via ABC system (n-C14:0, periplasm) | ATP [cytosol] + H2O [cytosol] + Phosphatidylglycerophosphate (ditetradecanoyl, n-C14:0) [cytosol] => ADP [cytosol] + H+ [cytosol] + Phosphatidylglycerophosphate (ditetradecanoyl, n-C14:0) [periplasm] + Phosphate [cytosol] | several | - | k141_10_26 | -
Phosphatidylglycerophosphate transport via ABC system (n-C14:1, periplasm) | ATP [cytosol] + H2O [cytosol] + Phosphatidylglycerophosphate (ditetradec-7-enoyl, n-C14:1) [cytosol] => ADP [cytosol] + H+ [cytosol] + Phosphatidylglycerophosphate (ditetradec-7-enoyl, n-C14:1) [periplasm] + Phosphate [cytosol] | several | - | k141_10_26 | -
Phosphatidylglycerophosphate transport via ABC system (n-C16:0, periplasm) | ATP [cytosol] + H2O [cytosol] + Phosphatidylglycerophosphate (dihexadecanoyl, n-C16:0) [cytosol] => ADP [cytosol] + H+ [cytosol] + Phosphatidylglycerophosphate (dihexadecanoyl, n-C16:0) [periplasm] + Phosphate [cytosol] | several | - | k141_10_26 | -
Phosphatidylglycerophosphate transport via ABC system (n-C16:1, periplasm) | ATP [cytosol] + H2O [cytosol] + Phosphatidylglycerophosphate (dihexadec-9-enoyl, n-C16:1) [cytosol] => ADP [cytosol] + H+ [cytosol] + Phosphatidylglycerophosphate (dihexadec-9-enoyl, n-C16:1) [periplasm] + Phosphate [cytosol] | several | - | k141_10_26 | -
Phosphatidylglycerophosphate transport via ABC system (n-C18:0, periplasm) | ATP [cytosol] + H2O [cytosol] + Phosphatidylglycerophosphate (dioctadecanoyl, n-C18:0) [cytosol] => ADP [cytosol] + H+ [cytosol] + Phosphatidylglycerophosphate (dioctadecanoyl, n-C18:0) [periplasm] + Phosphate [cytosol] | several | - | k141_10_26 | -
Phosphatidylglycerophosphate transport via ABC system (n-C18:1, periplasm) | ATP [cytosol] + H2O [cytosol] + Phosphatidylglycerophosphate (dioctadec-11-enoyl, n-C18:1) [cytosol] => ADP [cytosol] + H+ [cytosol] + Phosphatidylglycerophosphate (dioctadec-11-enoyl, n-C18:1) [periplasm] + Phosphate [cytosol] | several | - | k141_10_26 | -
L-phenylalanine reversible transport via proton symport (periplasm) | H+ [periplasm] + L-Phenylalanine [periplasm] => H+ [cytosol] + L-Phenylalanine [cytosol] | several | - | k141_10_51 | -
Na+/Propionate symporter (periplasm) | Sodium [periplasm] + Propionate (n-C3:0) [periplasm] => Sodium [cytosol] + Propionate (n-C3:0) [cytosol] | several | - | k141_49_56 | -
L-proline transport via ABC system (periplasm) | ATP [cytosol] + H2O [cytosol] + L-Proline [periplasm] => ADP [cytosol] + H+ [cytosol] + Phosphate [cytosol] + L-Proline [cytosol] | several | - | k141_2_8 or k141_69_41 or (k141_42_33 and k141_62_82 and k141_62_84) or (k141_37_45 and k141_37_46 and k141_37_47 and k141_37_48) | -
L-proline reversible transport via proton symport (periplasm) | H+ [periplasm] + L-Proline [periplasm] => H+ [cytosol] + L-Proline [cytosol] | several | - | k141_10_51 or k141_62_75 | -
Na+/Proline-L symporter (periplasm) | Sodium [periplasm] + L-Proline [periplasm] => Sodium [cytosol] + L-Proline [cytosol] | several | - | k141_49_56 | -
Putrescine transport via ABC system (periplasm) | ATP [cytosol] + H2O [cytosol] + Putrescine [periplasm] => ADP [cytosol] + H+ [cytosol] + Phosphate [cytosol] + Putrescine [cytosol] | several | 3.6.3.31 | k141_58_68 or k141_62_14 or k141_8_13 or k141_96_11 or (k141_50_119 and k141_58_68) or (k141_58_68 and k141_69_6) | -
Putrescine transport in via proton symport | H+ [periplasm] + Putrescine [periplasm] => H+ [cytosol] + Putrescine [cytosol] | several | - | k141_69_25 | -
Quinate transport (periplasm) | Quinate [periplasm] <=> Quinate [cytosol] | several | - | - | -
Quinateproton symport transport | H+ [periplasm] + Quinate [periplasm] => H+ [cytosol] + Quinate [cytosol] | several | - | k141_83_59 | -
R 3 Hydroxy acid transport diffusion C142   periplasm | 3 hydroxy 5Z 8Z tetradecedienic acid [periplasm] <=> 3 hydroxy 5Z 8Z tetradecedienic acid [cytosol] | several | - | - | -
D-ribose transport via ABC system (periplasm) | ATP [cytosol] + H2O [cytosol] + D-Ribose [periplasm] => ADP [cytosol] + H+ [cytosol] + Phosphate [cytosol] + D-Ribose [cytosol] | several | 3.6.3.17 | k141_37_77 or (k141_37_77 and k141_62_97) or (k141_10_20 and k141_62_96 and k141_9_10) or (k141_37_77 and k141_62_94 and k141_62_96) or (k141_62_94 and k141_62_95 and k141_62_96) or (k141_62_94 and k141_62_96 and k141_62_97) or (k141_62_94 and k141_62_95 and k141_62_96 and k141_62_97) | -
Salmochelin S4 transport via ABC system periplasm | ATP [cytosol] + H2O [cytosol] + Salmochelin-S4 [cytosol] => ADP [cytosol] + H+ [cytosol] + Phosphate [cytosol] + Salmochelin-S4 [periplasm] | several | - | k141_10_27 | -
Shikimate transport in via proton symport (periplasm) | H+ [periplasm] + Shikimate [periplasm] => H+ [cytosol] + Shikimate [cytosol] | several | - | k141_83_59 | -
Sulfite transport via ABC system (periplasm) | ATP [cytosol] + H2O [cytosol] + Sulfite [periplasm] => ADP [cytosol] + H+ [cytosol] + Phosphate [cytosol] + Sulfite [cytosol] | several | - | k141_58_68 or (k141_50_119 and k141_58_68) | -
Sucrose transport via PEP:Pyr  (periplasm) | Phosphoenolpyruvate [cytosol] + Sucrose [periplasm] => Pyruvate [cytosol] + Sucrose 6-phosphate [cytosol] | several | - | k141_37_139 or k141_58_119 | -
Trinitrotoluene transport via diffusion  periplasm to cytosol  irreversible | 2 4 6 Trinitrotoluene [periplasm] => 2 4 6 Trinitrotoluene [cytosol] | several | - | - | -
Trehalose transport via PEP:Pyr PTS (periplasm) | Phosphoenolpyruvate [cytosol] + Trehalose [periplasm] => Pyruvate [cytosol] + Alpha,alpha'-Trehalose 6-phosphate [cytosol] | several | 2.7.1.69 | k141_58_119 | -
L-tryptophan reversible transport via proton symport (periplasm) | H+ [periplasm] + L-Tryptophan [periplasm] => H+ [cytosol] + L-Tryptophan [cytosol] | several | - | k141_10_51 | -
L-tyrosine reversible transport via proton symport (periplasm) | H+ [periplasm] + L-Tyrosine [periplasm] => H+ [cytosol] + L-Tyrosine [cytosol] | several | - | k141_10_51 | -
UHBZ1t LPAREN pp RPAREN | 4-Hydroxybenzoate [periplasm] + H+ [periplasm] => 4-Hydroxybenzoate [cytosol] + H+ [cytosol] | several | - | k141_50_70 | -
Uric acid transporter | H+ [periplasm] + Urate [periplasm] => H+ [cytosol] + Urate [cytosol] | several | - | k141_11_11 | -
Uracil transport in via proton symport (periplasm) | H+ [periplasm] + Uracil [periplasm] => H+ [cytosol] + Uracil [cytosol] | several | - | k141_11_11 or k141_74_59 | -
Urea transport via facilitate diffusion (periplasm) | Urea [periplasm] <=> Urea [cytosol] | several | - | k141_58_118 | -
Xanthine transport in via proton symport (periplasm) | H+ [periplasm] + Xanthine [periplasm] => H+ [cytosol] + Xanthine [cytosol] | several | - | k141_11_11 or k141_74_59 | -
D-xylose transport via ABC system (periplasm) | ATP [cytosol] + H2O [cytosol] + D-Xylose [periplasm] => ADP [cytosol] + H+ [cytosol] + Phosphate [cytosol] + D-Xylose [cytosol] | several | - | (k141_37_76 and k141_37_77) or (k141_37_76 and k141_37_77 and k141_37_78) | -
D-xylose transport in via proton symport (periplasm) | H+ [periplasm] + D-Xylose [periplasm] => H+ [cytosol] + D-Xylose [cytosol] | several | - | k141_9_15 | -
Autoinducer-2 ABC transporter | ATP [cytosol] + H2O [cytosol] + (2R,4S)-2-methyl-2,3,3,4-tetrahydroxytetrahydrofuran [periplasm] => ADP [cytosol] + H+ [cytosol] + (2R,4S)-2-methyl-2,3,3,4-tetrahydroxytetrahydrofuran [cytosol] + Phosphate [cytosol] | several | - | k141_62_97 and k141_70_34 | -
Quorum signal AI-2 exporter | (2R,4S)-2-methyl-2,3,3,4-tetrahydroxytetrahydrofuran [cytosol] => (2R,4S)-2-methyl-2,3,3,4-tetrahydroxytetrahydrofuran [periplasm] | several | - | - | -
Arsenate reversible transport via symport (periplasm) | Arsenate [periplasm] + H+ [periplasm] => Arsenate [cytosol] + H+ [cytosol] | several | - | k141_74_65 | -
Arsenate transporter via sodium antiport (periplasm) | Arsenate [cytosol] + Sodium [periplasm] => Arsenate [periplasm] + Sodium [cytosol] | several | - | k141_74_3 | -
Choline transport via ABC system (periplasm) | ATP [cytosol] + Choline [periplasm] + H2O [cytosol] => ADP [cytosol] + Choline [cytosol] + H+ [cytosol] + Phosphate [cytosol] | several | - | k141_70_30 | -
Choline transport via proton antiport (periplasm) | Choline [cytosol] + H+ [periplasm] => Choline [periplasm] + H+ [cytosol] | several | - | - | -
D-carnitine transport via ABC system (periplasm) | ATP [cytosol] + D-Carnitine [periplasm] + H2O [cytosol] => ADP [cytosol] + D-Carnitine [cytosol] + H+ [cytosol] + Phosphate [cytosol] | several | - | k141_2_8 | -
L-carnitine/D-carnitine antiporter (periplasm) | D-Carnitine [cytosol] + L-Carnitine [periplasm] => D-Carnitine [periplasm] + L-Carnitine [cytosol] | several | - | - | -
D-carnitine outward transport (H+ antiport) | D-Carnitine [periplasm] + H+ [periplasm] => D-Carnitine [cytosol] + H+ [cytosol] | several | - | k141_62_75 | -
Chromate transport via ABC system (periplasm) | ATP [cytosol] + Chromate [periplasm] + H2O [cytosol] => ADP [cytosol] + Chromate [cytosol] + H+ [cytosol] + Phosphate [cytosol] | several | - | k141_58_68 or (k141_50_119 and k141_58_68) | -
Chromate transport out via proton antiport (cytoplasm to periplasm) | Chromate [cytosol] + H+ [periplasm] => Chromate [periplasm] + H+ [cytosol] | several | - | - | -
L-cysteine export via ABC system (cytoplasm to periplasm) | ATP [cytosol] + L-Cysteine [cytosol] + H2O [cytosol] => ADP [cytosol] + L-Cysteine [periplasm] + H+ [cytosol] + Phosphate [cytosol] | several | 3.6.3.21 | k141_9_16 or (k141_10_26 and k141_9_16) or (k141_55_2 and k141_9_16) | -
L-cysteine uptake via ABC system (periplasm) | ATP [cytosol] + L-Cysteine [periplasm] + H2O [cytosol] => ADP [cytosol] + L-Cysteine [cytosol] + H+ [cytosol] + Phosphate [cytosol] | several | 3.6.3.21 | (k141_42_32 and k141_42_34 and k141_42_35) or (k141_42_34 and k141_42_35 and k141_96_5) | -
D-arabinose transport via ABC system (periplasm) | D Arabinose [periplasm] + ATP [cytosol] + H2O [cytosol] => ADP [cytosol] + D Arabinose [cytosol] + H+ [cytosol] + Phosphate [cytosol] | several | - | k141_37_77 or k141_37_80 | -
D-arabinose transport via proton antiport (periplasm) | D Arabinose [cytosol] + H+ [periplasm] => D Arabinose [periplasm] + H+ [cytosol] | several | - | - | -
D-arabinose transport via proton symport (periplasm) | D Arabinose [periplasm] + H+ [periplasm] => D Arabinose [cytosol] + H+ [cytosol] | several | - | k141_37_140 | -
Formate transport via proton symport (uptake only, periplasm) | Formate [periplasm] + H+ [periplasm] => Formate [cytosol] + H+ [cytosol] | several | - | k141_69_146 | -
Formate transport via diffusion (cytoplasm to periplasm) | Formate [cytosol] => Formate [periplasm] | several | - | k141_69_146 | -
Glycine betaine transport via ABC system (periplasm) | ATP [cytosol] + Glycine betaine [periplasm] + H2O [cytosol] => ADP [cytosol] + Glycine betaine [cytosol] + H+ [cytosol] + Phosphate [cytosol] | several | - | k141_70_30 | -
Glycine betaine transport via proton antiport (periplasm) | Glycine betaine [cytosol] + H+ [periplasm] => Glycine betaine [periplasm] + H+ [cytosol] | several | - | - | -
Glycine betaine transport via proton symport (periplasm) | Glycine betaine [periplasm] + H+ [periplasm] => Glycine betaine [cytosol] + H+ [cytosol] | several | - | k141_62_75 | -
Glycine transport in via proton symport (periplasm) | Glycine [periplasm] + H+ [periplasm] => Glycine [cytosol] + H+ [cytosol] | several | - | k141_10_47 | -
Glycine transport via facillitated diffusion | Glycine [cytosol] <=> Glycine [periplasm] | several | - | k141_58_118 | -
Glutathione export via ABC system (cytoplasm to periplasm) | ATP [cytosol] + Reduced glutathione [cytosol] + H2O [cytosol] => ADP [cytosol] + Reduced glutathione [periplasm] + H+ [cytosol] + Phosphate [cytosol] | several | - | k141_10_26 or k141_9_16 or (k141_10_26 and k141_9_16) or (k141_55_2 and k141_9_16) | -
Reduced glutathione via ABC system (periplasm) | ATP [cytosol] + Reduced glutathione [periplasm] + H2O [cytosol] => ADP [cytosol] + Reduced glutathione [cytosol] + H+ [cytosol] + Phosphate [cytosol] | several | - | (k141_50_100 and k141_50_61 and k141_50_62) or (k141_50_100 and k141_50_61 and k141_50_62 and k141_50_63) | -
L-isoleucine transport via ABC system (periplasm) | ATP [cytosol] + H2O [cytosol] + L-Isoleucine [periplasm] => ADP [cytosol] + H+ [cytosol] + L-Isoleucine [cytosol] + Phosphate [cytosol] | several | - | (k141_42_33 and k141_62_82 and k141_62_84) or (k141_37_45 and k141_37_46 and k141_37_47 and k141_37_48) | -
L-isoleucine transport out via proton antiport (periplasm) | H+ [periplasm] + L-Isoleucine [cytosol] => H+ [cytosol] + L-Isoleucine [periplasm] | several | - | k141_75_65 | -
L-isoleucine reversible transport via proton symport (periplasm) | H+ [periplasm] + L-Isoleucine [periplasm] => H+ [cytosol] + L-Isoleucine [cytosol] | several | - | k141_70_54 | -
Lactose transport via proton aniport (periplasm) | H+ [periplasm] + Lactose [cytosol] => H+ [cytosol] + Lactose [periplasm] | several | - | - | -
Lactose transport via proton symport (periplasm) | H+ [periplasm] + Lactose [periplasm] => H+ [cytosol] + Lactose [cytosol] | several | - | k141_42_62 | -
L-leucine transport via ABC system (periplasm) | ATP [cytosol] + H2O [cytosol] + L-Leucine [periplasm] => ADP [cytosol] + H+ [cytosol] + L-Leucine [cytosol] + Phosphate [cytosol] | several | - | (k141_42_33 and k141_62_82 and k141_62_84) or (k141_37_45 and k141_37_46 and k141_37_47 and k141_37_48) | -
L-leucine transport out via proton antiport (periplasm) | H+ [periplasm] + L-Leucine [cytosol] => H+ [cytosol] + L-Leucine [periplasm] | several | - | k141_75_65 | -
L-leucine reversible transport via proton symport (periplasm) | H+ [periplasm] + L-Leucine [periplasm] => H+ [cytosol] + L-Leucine [cytosol] | several | - | k141_70_54 | -
L-methionine transport via ABC system (periplasm) | ATP [cytosol] + H2O [cytosol] + L-Methionine [periplasm] => ADP [cytosol] + H+ [cytosol] + L-Methionine [cytosol] + Phosphate [cytosol] | several | - | k141_74_8 or (k141_74_8 and k141_74_9) or (k141_42_33 and k141_62_82 and k141_62_84) | -
L-methionine tranport out via proton antiport (periplasm) | H+ [periplasm] + L-Methionine [cytosol] => H+ [cytosol] + L-Methionine [periplasm] | several | - | k141_75_65 | -
Manganese transport in via permease (no H+) | Manganese [cytosol] => Manganese [periplasm] | several | - | k141_58_97 | -
Manganese (Mn+2) transport in via proton symport (periplasm) | H+ [periplasm] + Manganese [periplasm] => H+ [cytosol] + Manganese [cytosol] | several | - | k141_69_134 or k141_9_5 | -
Spermidine transport via ABC system (periplasm) | ATP [cytosol] + H2O [cytosol] + Spermidine [periplasm] => ADP [cytosol] + H+ [cytosol] + Phosphate [cytosol] + Spermidine [cytosol] | several | 3.6.3.31 | k141_58_68 or k141_8_13 or (k141_50_119 and k141_58_68) or (k141_58_68 and k141_69_6) | -
Spermidine transport out via proton antiport (periplasm) | H+ [periplasm] + Spermidine [cytosol] => H+ [cytosol] + Spermidine [periplasm] | several | - | - | -
L-threonine transport via ABC system (periplasm) | ATP [cytosol] + H2O [cytosol] + L-Threonine [periplasm] => ADP [cytosol] + H+ [cytosol] + Phosphate [cytosol] + L-Threonine [cytosol] | several | - | k141_37_45 and k141_37_46 and k141_37_47 and k141_37_48 | -
L-threonine efflux transport via proton antiport (periplasm) | H+ [periplasm] + L-Threonine [cytosol] => H+ [cytosol] + L-Threonine [periplasm] | several | - | k141_75_61 | -
L-valine transport via ABC system (periplasm) | ATP [cytosol] + H2O [cytosol] + L-Valine [periplasm] => ADP [cytosol] + H+ [cytosol] + Phosphate [cytosol] + L-Valine [cytosol] | several | - | (k141_42_33 and k141_62_82 and k141_62_84) or (k141_37_45 and k141_37_46 and k141_37_47 and k141_37_48) | -
L-valine transport out via proton antiport (periplasm) | H+ [periplasm] + L-Valine [cytosol] => H+ [cytosol] + L-Valine [periplasm] | several | - | k141_75_65 | -
L-valine reversible transport via proton symport (periplasm) | H+ [periplasm] + L-Valine [periplasm] => H+ [cytosol] + L-Valine [cytosol] | several | - | k141_70_54 | -